Cardiolipin Biosynthesis CL(12:0/15:0/15:0/26:1(11Z)) (SMP0006018, PW006816)

Organism: Saccharomyces cerevisiae
Category: Metabolite Pathway / Metabolic

Description
The biosynthesis of cardiolipin (CL) begins in the endoplasmic reticulum. Glycerone phosphate interacts with an NADPH resulting in the release of NADP and glycerol 3-phosphate. Glycerol 3-phosphate reacts with glycerol-3-phosphate O-acyltransferase resulting in the release of 1-acyl-sn-glycerol 3-phosphate (lysophosphatidic acid or LysoPA). The resulting compound reacts with an acyl-CoA via lysophosphatidate acyltransferase, resulting in the release of a phosphatidic acid (PA or 1,2-diacyl-sn-glycerol 3-phosphate). Phosphatidic acid is transported to the mitochondrial outer membrane. Once in, it gets transported into the mitochondrial inner membrane. The phosphatidic acid reacts with cytidine triphosphate through a phosphatidate cytidyltransferase resulting in the release of a CDP-diacylglycerol (CDP-DG). The resulting compound reacts with a glycerol 3-phosphate through a CDP-diacylglycerol-glycerol-3-phosphate 3-phosphatidyltransferase resulting in the release of cytidine monophosphate and phosphatidylglycerophosphate (PGP). PGP reacts with phosphatidylglycerophosphatase GEP4 resulting in the release of phosphatidylglycerol (PG). PG reacts with a CDP-DG through a cardiolipin synthase resulting in the release of CL and cytidine monophosphate. Cardiolipin remodelling begins with the removal of an acyl chain to form 1-monolysocardiolipin (1-MLCL) via the lipase Cld1p. This is followed by the enzyme Taz1p transferring an acyl chain from a phospholipid (e.g. phosphatidylcholine) to reform cardiolipin.

Reactions
1. Hydrogen Ion + Glycerone phosphate + NADPH => NADP + Glycerol 3-phosphate
2. (2E)-Hexadecenoyl-CoA + Glycerol 3-phosphate => Coenzyme A + 1-palmitoylglycerol 3-phosphate; catalyst: Glycerol-3-phosphate O-acyltransferase (GPT2, SCT1)
3. Palmityl-CoA + 1-palmitoylglycerol 3-phosphate => Coenzyme A + PA(12:0/15:0); catalyst: oleoyl-CoA: lysophosphatidate acyltransferase (LOA1, ALE1, TGL4, SLC1, TGL5)
4. Transport: PA(12:0/15:0) [Mitochondrial Outer Membrane] => PA(12:0/15:0) [Inner Membrane]; transporter: Ups1/Mdm35p heterodimer (UPS1, MDM35)
5. Transport: PA(12:0/15:0) [Endoplasmic Reticulum] => PA(12:0/15:0) [Mitochondrial Outer Membrane]; transporter: ERMES COMPLEX (MMM1, MDM12, MDM10, MDM34)
6. Cytidine triphosphate + Hydrogen Ion + PA(12:0/15:0) => CDP-DG(12:0/15:0) + Pyrophosphate; catalyst: Phosphatidate cytidylyltransferase (CDS1, TAM41); EC 2.7.7.41
7. CDP-DG(12:0/15:0) + Glycerol 3-phosphate => Cytidine monophosphate + PGP(16:0/16:0) + Hydrogen Ion; catalyst: CDP-diacylglycerol--glycerol-3-phosphate 3-phosphatidyltransferase (PGS1); EC 2.7.8.5
8. Water + PGP(16:0/16:0) => PG(16:0/16:0) + Phosphate; catalyst: Phosphatidylglycerophosphatase GEP4, mitochondrial (GEP4); EC 3.1.3.27
9. PG(16:0/16:0) + CDP-DG(15:0/26:1(11Z)) => Cytidine monophosphate + Hydrogen Ion + CL(12:0/15:0/15:0/26:1(11Z)); catalyst: Cardiolipin synthase (CMP-forming) (CRD1); EC 2.7.8.41
10. CL(12:0/15:0/15:0/26:1(11Z)) => CL(12:0/15:0/15:0/26:1(11Z)) (the change is not specified)
11. CL(12:0/15:0/15:0/26:1(11Z)) => 1-MLCL(0:0/12:0/15:0/15:0); catalyst: lipase Cldp1 (CENPK1137D_3078)
12. 1-MLCL(0:0/12:0/15:0/15:0) => 2-MLCL(12:0/15:0/15:0/0:0)
13. 2-MLCL(12:0/15:0/15:0/0:0) => 2-MLCL(12:0/15:0/15:0/0:0) (the change is not specified)
14. 2-MLCL(12:0/15:0/15:0/0:0) => CL(12:0/15:0/15:0/26:1(11Z)); catalyst: transacylase Taz1p (CENPK1137D_1833)

Proteins
Glycerol-3-phosphate O-acyltransferase 2 (GPT2, P36148); Glycerol-3-phosphate O-acyltransferase 1 (SCT1, P32784); acyl-CoA:lyso-phospholipid acyltransferase (ALE1, Q08548); Probable 1-acyl-sn-glycerol-3-phosphate acyltransferase (SLC1, P33333); Lipase 4 (TGL4, P36165); Lysophosphatidic acid:oleoyl-CoA acyltransferase 1 (LOA1, Q06508); Lipase 5 (TGL5, Q12043); CDP-diacylglycerol--glycerol-3-phosphate 3-phosphatidyltransferase (PGS1, P25578); Phosphatidate cytidylyltransferase, mitochondrial (TAM41, P53230); Phosphatidylglycerophosphatase GEP4, mitochondrial (GEP4, P38812); Protein UPS1, mitochondrial (UPS1, Q05776); Mitochondrial distribution and morphology protein 34 (MDM34, P53083); Phosphatidate cytidylyltransferase (CDS1, P38221); Mitochondrial distribution and morphology protein 35 (MDM35, O60200); Maintenance of mitochondrial morphology protein 1 (MMM1, P41800); Mitochondrial distribution and morphology protein 10 (MDM10, P18409); Mitochondrial distribution and morphology protein 12 (MDM12, Q92328); Cardiolipin synthase (CMP-forming) (CRD1, Q07560); lipase Cldp1 (CENPK1137D_3078, N1P9W4); transacylase Taz1p (CENPK1137D_1833, N1NWI7)

Metabolites
(2E)-Hexadecenoyl-CoA; 1-MLCL(0:0/12:0/15:0/15:0); 1-palmitoylglycerol 3-phosphate; 2-MLCL(12:0/15:0/15:0/0:0); CDP-DG(12:0/15:0); CDP-DG(15:0/26:1(11Z)); CL(12:0/15:0/15:0/26:1(11Z)); Coenzyme A; Cytidine monophosphate; Cytidine triphosphate; Glycerol 3-phosphate; Glycerone phosphate; Hydrogen Ion; NADP; NADPH; PA(12:0/15:0); PG(16:0/16:0); PGP(16:0/16:0); Palmityl-CoA; Phosphate; Pyrophosphate; Water

References
PMID 8196651, PMID 7961476, PMID 15210723, PMID 7476212, PMID 8789261, PMID 9169874, PMID 11544256, PMID 8196765, PMID 24374639, PMID 7608137, PMID 1332308, PMID 8972579, PMID 8203164